Generated from BioCyc Pathway/Genome Database (SystemsBioinformatics/pub-data): PWY-6093, PWY-6084, PWY-6094
Organism: an organism or community that the file does not name
3 reactions.

1. RXN-18362
   5-chloro-3-oxoadipate → chloride + 2-maleylacetate + H+  (CCO-CYTOSOL)
   Note: BIOCYC: RXN-18362

2. MALEYLACETATE-REDUCTASE-RXN-3-KETO-ADIPATE/NAD//CPD-294/NADH/PROTON.40., EC 1.3.1.32
   2-maleylacetate + NADH + H+ → 3-oxoadipate + NAD+  (CCO-CYTOSOL)
   Note: BIOCYC: MALEYLACETATE-REDUCTASE-RXN

3. MALEYLACETATE-REDUCTASE-RXN-3-KETO-ADIPATE/NADP//CPD-294/NADPH/PROTON.42., EC 1.3.1.32
   2-maleylacetate + NADPH + H+ → 3-oxoadipate + NADP+  (CCO-CYTOSOL)
   Note: BIOCYC: MALEYLACETATE-REDUCTASE-RXN